Inorganic Ion Transport and Metabolism in an organism or community that the file does not name
Subsystem of SRR9274614.asm1 (Gibbons-Lab/2021_microbiome_course_data), a genome-scale metabolic model of an organism or community that the file does not name. It holds 38 reactions and 44 genes.
The model file names no subsystems; reactions are grouped by the subsystem or pathway that their identifiers have in BiGG, VMH, KEGG or MetaCyc, so a group may be only a fragment of its pathway.

- ATP [cytosol] + Copper [cytosol] + H2O [cytosol] -> ADP [cytosol] + Copper [periplasm] + H+ [cytosol] + Phosphate [cytosol]. Copper (Cu+2) ABC transporter (periplasm) (EC 3.6.3.4), encoded by k141_133_64 or k141_41_51. Rhea 10376, 10377; MetaNetX MNXR96950.
- ATP [cytosol] + Fe2+ [periplasm] + H2O [cytosol] -> ADP [cytosol] + Fe2+ [cytosol] + H+ [cytosol] + Phosphate [cytosol]. Iron (II) transport via ABC system (periplasm), encoded by k141_73_88 or (k141_111_199 and k141_111_200). MetaNetX MNXR99504.
- Fe2+ [periplasm] + H+ [periplasm] -> Fe2+ [cytosol] + H+ [cytosol]. Iron (II) transport in via proton symport (periplasm), encoded by k141_37_7. Rhea 29579, 29580; MetaNetX MNXR99501.
- ATP [cytosol] + Fe-enterobactin [periplasm] + H2O [cytosol] -> ADP [cytosol] + Fe-enterobactin [cytosol] + H+ [cytosol] + Phosphate [cytosol]. Fe-enterobactin transport via ABC system (periplasm) (EC 3.6.3.34), no gene assigned. MetaNetX MNXR99546.
- FADH2 + 2 Fe-enterobactin -> 2 Enterochelin + FAD + 2 Fe2+ + 2 H+ in the cytosol. Fe-enterobactin reduction (Fe(III)-unloading), no gene assigned. MetaNetX MNXR99543.
- Enterochelin [periplasm] + H+ [periplasm] -> Enterochelin [extracellular space] + H+ [cytosol]. Enterochelin transport (secretion periplasm), no gene assigned. MetaNetX MNXR99548.
- 4 Fe2+ + 4 H+ + O2 -> 4 Iron (Fe3+) + 2 H2O in the periplasm. Ferroxidase (EC 1.16.3.1), no gene assigned. Rhea 11148, 11149; KEGG R00078; MetaNetX MNXR99561.
- ATP [cytosol] + Iron (Fe3+) [periplasm] + H2O [cytosol] -> ADP [cytosol] + Iron (Fe3+) [cytosol] + H+ [cytosol] + Phosphate [cytosol]. Iron (III) transport via ABC system (periplasm to cytoplasm) (EC 3.6.3.30), encoded by k141_42_134 or (k141_133_434 and k141_42_134). Rhea 12332, 12333; MetaNetX MNXR99525.
- Hydrogen sulfide + 2 O2 -> 2 H+ + Sulfate in the cytosol. Hydrogen sulfide oxidation, spontaneous (no gene). MetaNetX MNXR100493.
- ATP [cytosol] + H2O [cytosol] + Mercury charged 2 [cytosol] -> ADP [cytosol] + H+ [cytosol] + Mercury charged 2 [periplasm] + Phosphate [cytosol]. Mercury (Hg+2) ABC transporter (periplasm), encoded by k141_133_64 or k141_41_51. MetaNetX MNXR100623.
- ATP [cytosol] + H2O [cytosol] + Magnesium [periplasm] -> ADP [cytosol] + H+ [cytosol] + Magnesium [cytosol] + Phosphate [cytosol]. Magnesium (Mg+2) ABC transporter (ubtake, periplasm) (EC 3.6.3.2), encoded by k141_42_63 or k141_50_14. Rhea 10260, 10261; MetaNetX MNXR101505.
- 2 H+ [periplasm] + Sodium [cytosol] -> 2 H+ [cytosol] + Sodium [periplasm]. Sodium proton antiporter (H:NA is 2) (periplasm), encoded by k141_73_62. Rhea 29251, 29252; MetaNetX MNXR101915.
- H+ [periplasm] + Sodium [cytosol] -> H+ [cytosol] + Sodium [periplasm]. Sodium transport out via proton antiport (cytoplasm to periplasm), encoded by k141_133_129 or k141_50_10. Rhea 29419, 29420; MetaNetX MNXR101803.
- Ammonium [periplasm] <-> Ammonium [cytosol]. Ammonia reversible transport (periplasm), encoded by k141_133_130 (can also be spontaneous). Rhea 28747, 28748; MetaNetX MNXR101950.
- O2 [periplasm] <-> O2 [cytosol]. O2 transport via diffusion (periplasm), spontaneous (no gene). MetaNetX MNXR102090.
- ATP [cytosol] + H2O [cytosol] + Phosphate [periplasm] -> ADP [cytosol] + H+ [cytosol] + 2 Phosphate [cytosol]. Phosphate transport via ABC system (uptake, periplasm) (EC 3.6.3.27), encoded by (k141_133_297 and k141_133_299) or (k141_133_297 and k141_133_298 and k141_133_299) or (k141_133_296 and k141_133_297 and k141_133_298 and k141_133_299). Rhea 24440, 24441; MetaNetX MNXR102870.
- ATP [cytosol] + H2O [cytosol] + Salmochelin-S4-Fe-III [periplasm] -> ADP [cytosol] + H+ [cytosol] + Phosphate [cytosol] + Salmochelin-S4-Fe-III [cytosol]. Salmochelin S4 Fe III transport via ABC system periplasm, no gene assigned. MetaNetX MNXR104256.
- FADH2 + 2 Salmochelin-S4-Fe-III -> FAD + 2 Fe2+ + 4 H+ + 2 Salmochelin-S4 in the cytosol. Salmochelin S4 Fe III reduction Fe III unloading, no gene assigned. MetaNetX MNXR104253.
- H+ [periplasm] + Salmochelin-S4 [periplasm] -> H+ [cytosol] + Salmochelin-S4 [extracellular space]. Salmochelin S4 transport secretion periplasm, no gene assigned. MetaNetX MNXR104261.
- ATP [cytosol] + H2O [cytosol] + Thiosulfate [periplasm] -> ADP [cytosol] + H+ [cytosol] + Phosphate [cytosol] + Thiosulfate [cytosol]. Thiosulfate transport via ABC system (periplasm) (EC 3.6.3.25), encoded by k141_113_4 or k141_133_204 or k141_133_434 or k141_133_489 or k141_99_38 or (k141_113_43 and k141_42_134). Rhea 29871, 29872; MetaNetX MNXR104964.
- ATP [cytosol] + Cadmium [cytosol] + H2O [cytosol] -> ADP [cytosol] + Cadmium [periplasm] + H+ [cytosol] + Phosphate [cytosol]. Cadmium (Cd+2) ABC transporter (periplasm) (EC 3.6.3.3, 3.6.3.46), encoded by k141_133_64 or k141_41_51. Rhea 12132, 12133; MetaNetX MNXR96495.
- Cadmium [periplasm] -> Cadmium [cytosol]. Cadmium (+2) transport in via permease (no H+), no gene assigned. Rhea 28707, 28708; MetaNetX MNXR96499.
- Cadmium [cytosol] + H+ [periplasm] -> Cadmium [periplasm] + H+ [cytosol]. Cadmium (Cd+2) transport out via proton antiport (periplasm), encoded by k141_42_126. Rhea 28739, 28740; MetaNetX MNXR96497.
- 2 Chloride [cytosol] + H+ [periplasm] -> 2 Chloride [periplasm] + H+ [cytosol]. Chloride transport out via proton antiport (2:1) (periplasm), encoded by k141_133_75 or k141_50_29. Rhea 29567, 29568; MetaNetX MNXR96796.
- Chloride [periplasm] -> Chloride [cytosol]. Chloride ion transport in via diffusion (periplasm), encoded by k141_133_75.
- ATP [cytosol] + Co2+ [cytosol] + H2O [cytosol] -> ADP [cytosol] + Co2+ [periplasm] + H+ [cytosol] + Phosphate [cytosol]. Cobalt (Co+2) ABC transporter (periplasm), encoded by k141_133_64 or k141_41_51 or (k141_133_228 and k141_39_76). Rhea 32779, 32780; MetaNetX MNXR96819.
- ATP [cytosol] + Co2+ [periplasm] + H2O [cytosol] -> ADP [cytosol] + Co2+ [cytosol] + H+ [cytosol] + Phosphate [cytosol]. Cobalt II transport via ABC system periplasm I, encoded by k141_73_72 or (k141_133_228 and k141_39_76). Rhea 32779, 32780; MetaNetX MNXR96862.
- Co2+ [cytosol] + H+ [periplasm] -> Co2+ [periplasm] + H+ [cytosol]. Cobalt (Co+2) transport out via proton antiport (periplasm), encoded by k141_42_126. MetaNetX MNXR96820.
- H+ [periplasm] + Potassium [periplasm] -> H+ [cytosol] + Potassium [cytosol]. Potassium transport in via proton symport (periplasm), encoded by k141_113_7 or k141_39_71. Rhea 28490, 28491; MetaNetX MNXR100951.
- H+ [periplasm] + Potassium [cytosol] -> H+ [cytosol] + Potassium [periplasm]. Potassium transport out via proton antiport (periplasm), encoded by k141_133_129. Rhea 29467, 29468; MetaNetX MNXR100939.
- H+ [periplasm] + Manganese [cytosol] -> H+ [cytosol] + Manganese [periplasm]. Manganese (Mn+2) transport out via proton antiport (periplasm), encoded by k141_42_126. MetaNetX MNXR101669.
- ATP [cytosol] + H2O [cytosol] + Manganese [periplasm] -> ADP [cytosol] + H+ [cytosol] + Manganese [cytosol] + Phosphate [cytosol]. Manganese Mn2 transport via ABC system periplasm (EC 3.6.3.35), encoded by k141_111_199 or k141_90_47 or (k141_111_199 and k141_111_200). Rhea 17365, 17366; MetaNetX MNXR101680.
- ATP [cytosol] + H2O [cytosol] + Nickel [cytosol] -> ADP [cytosol] + H+ [cytosol] + Nickel [periplasm] + Phosphate [cytosol]. Nickle (Ni+2) ABC transporter (periplasm) (EC 3.6.3.24), encoded by k141_111_76 or k141_133_507 or k141_133_64 or k141_41_51. Rhea 15557, 15558; MetaNetX MNXR101955.
- ATP [cytosol] + H2O [cytosol] + Nickel [periplasm] -> ADP [cytosol] + H+ [cytosol] + Nickel [cytosol] + Phosphate [cytosol]. Nickel transport via ABC system (uptake, periplasm) (EC 3.6.3.24), encoded by k141_42_63 or k141_42_72 or k141_73_72 or (k141_133_228 and k141_39_76) or (k141_133_505 and k141_133_506) or (k141_111_104 and k141_42_104 and k141_42_70) or (k141_111_121 and k141_42_104 and k141_42_70) or (k141_111_121 and k141_42_70 and k141_42_71) or (k141_111_76 and k141_133_504 and k141_133_505 and k141_133_507 and k141_42_70). Rhea 15557, 15558; MetaNetX MNXR101959.
- H+ [periplasm] + Nickel [cytosol] -> H+ [cytosol] + Nickel [periplasm]. Nickle (Ni+2) transport out via proton antiport (periplasm), encoded by k141_42_126. MetaNetX MNXR101956.
- ATP [cytosol] + H2O [cytosol] + Zinc [cytosol] -> ADP [cytosol] + H+ [cytosol] + Phosphate [cytosol] + Zinc [periplasm]. Zinc (Zn+2) ABC transporter, efflux (periplasm) (EC 3.6.3.5), encoded by k141_133_64 or k141_41_51. Rhea 20621, 20622; MetaNetX MNXR105277.
- ATP [cytosol] + H2O [cytosol] + Zinc [periplasm] -> ADP [cytosol] + H+ [cytosol] + Phosphate [cytosol] + Zinc [cytosol]. Zinc (Zn+2) transport via ABC system (periplasm) (EC 3.6.3.5), encoded by k141_111_199 or k141_111_61. Rhea 29795, 29796; MetaNetX MNXR105281.
- H+ [periplasm] + Zinc [cytosol] -> H+ [cytosol] + Zinc [periplasm]. Zinc (Zn+2) transport out via proton antiport (periplasm), encoded by k141_42_126. Rhea 28839, 28840; MetaNetX MNXR105278.